A KEGG organism pathway
Organism: Mycobacterium avium subsp. paratuberculosis K-10 (Prokaryotes > Bacteria > Actinomycetota > Mycobacterium)
The steps and any description are KEGG's general ones. This genome's genes are matched to them by orthology.

Reaction sequence 1:
1. beta-D-Glucose 6-phosphate => D-Glucono-1,5-lactone 6-phosphate. beta-D-Glucose 6-phosphate + NADP+ <=> D-Glucono-1,5-lactone 6-phosphate + NADPH + H+ (R02736, EC 1.1.1.363, 1.1.1.49). Catalysed by glucose-6-phosphate 1-dehydrogenase: zwf2 (MAP_1176c), MAP_1687, zwf (MAP_2671c). Alternatively: beta-D-Glucose 6-phosphate + NAD+ <=> D-Glucono-1,5-lactone 6-phosphate + NADH + H+ (R10907, EC 1.1.1.363). Catalysed by glucose-6-phosphate 1-dehydrogenase: zwf2, MAP_1687, zwf.
2. D-Glucono-1,5-lactone 6-phosphate => 6-Phospho-D-gluconate. D-Glucono-1,5-lactone 6-phosphate + H2O <=> 6-Phospho-D-gluconate (R02035, EC 3.1.1.31). Catalysed by 6-phosphogluconolactonase: devB (MAP_1174c).
3. 6-Phospho-D-gluconate => D-Ribulose 5-phosphate. 6-Phospho-D-gluconate + NADP+ <=> D-Ribulose 5-phosphate + CO2 + NADPH + H+ (R01528, EC 1.1.1.44). Catalysed by 6-phosphogluconate dehydrogenase: gnd (MAP_1557c), gnd2 (MAP_2670c). Alternatively: 6-Phospho-D-gluconate + NAD+ <=> D-Ribulose 5-phosphate + CO2 + NADH + H+ (R10221, EC 1.1.1.343). Catalysed by 6-phosphogluconate dehydrogenase: gnd, gnd2.
4. D-Ribulose 5-phosphate <=> D-Xylulose 5-phosphate (R01529, EC 5.1.3.1). Catalysed by ribulose-phosphate 3-epimerase: rpe (MAP_1135).
5. From the product of step 3: D-Ribulose 5-phosphate <=> D-Ribose 5-phosphate. D-Ribose 5-phosphate <=> D-Ribulose 5-phosphate (R01056, EC 5.3.1.6). Catalysed by ribose 5-phosphate isomerase B: rpi (MAP_2285c).
6. D-Ribose 5-phosphate + D-Xylulose 5-phosphate <=> Sedoheptulose 7-phosphate + D-Glyceraldehyde 3-phosphate. Sedoheptulose 7-phosphate + D-Glyceraldehyde 3-phosphate <=> D-Ribose 5-phosphate + D-Xylulose 5-phosphate (R01641, EC 2.2.1.1). Catalysed by transketolase: tkt (MAP_1178c).
7. Sedoheptulose 7-phosphate + D-Glyceraldehyde 3-phosphate <=> D-Erythrose 4-phosphate + D-Fructose 6-phosphate (R08575, EC 2.2.1.2). Catalysed by transaldolase: tal (MAP_1177c).
8. D-Erythrose 4-phosphate + D-Xylulose 5-phosphate <=> D-Fructose 6-phosphate + D-Glyceraldehyde 3-phosphate. D-Fructose 6-phosphate + D-Glyceraldehyde 3-phosphate <=> D-Erythrose 4-phosphate + D-Xylulose 5-phosphate (R01067, EC 2.2.1.1). Catalysed by transketolase: tkt.
9. D-Fructose 6-phosphate <=> alpha-D-Glucose 6-phosphate. alpha-D-Glucose 6-phosphate <=> D-Fructose 6-phosphate (R13199, EC 5.3.1.9). Catalysed by glucose-6-phosphate isomerase: pgi (MAP_0891c).
10. alpha-D-Glucose 6-phosphate <=> beta-D-Glucose 6-phosphate (R02739, EC 5.3.1.9). Catalysed by glucose-6-phosphate isomerase: pgi.

Further reactions:
D-Fructose 6-phosphate => D-Fructose 1,6-bisphosphate. ATP + D-Fructose 6-phosphate <=> ADP + D-Fructose 1,6-bisphosphate (R00756, EC 2.7.1.11). Catalysed by ATP-dependent phosphofructokinase / diphosphate-dependent phosphofructokinase: pfkA (MAP_3044c).
D-Fructose 1,6-bisphosphate <=> D-Glyceraldehyde 3-phosphate. D-Fructose 1,6-bisphosphate <=> Glycerone phosphate + D-Glyceraldehyde 3-phosphate (R01068, EC 4.1.2.13). Catalysed by fructose-bisphosphate aldolase, class I: MAP_4308c.
D-Ribose 5-phosphate <=> 5-Phospho-alpha-D-ribose 1-diphosphate. ATP + D-Ribose 5-phosphate <=> AMP + 5-Phospho-alpha-D-ribose 1-diphosphate (R01049, EC 2.7.6.1). Catalysed by ribose-phosphate pyrophosphokinase: prsA (MAP_0983c).
D-Xylulose 5-phosphate => D-Glyceraldehyde 3-phosphate. D-Xylulose 5-phosphate + Orthophosphate <=> Acetyl phosphate + D-Glyceraldehyde 3-phosphate + H2O (R01621, EC 4.1.2.9). Catalysed by xylulose-5-phosphate/fructose-6-phosphate phosphoketolase: MAP_1573c.
D-Fructose 6-phosphate <=> D-Fructose 1,6-bisphosphate. Diphosphate + D-Fructose 6-phosphate <=> Orthophosphate + D-Fructose 1,6-bisphosphate (R00764, EC 2.7.1.90). Catalysed by ATP-dependent phosphofructokinase / diphosphate-dependent phosphofructokinase: pfkA.
D-Fructose 1,6-bisphosphate => D-Fructose 6-phosphate. D-Fructose 1,6-bisphosphate + H2O <=> D-Fructose 6-phosphate + Orthophosphate (R00762, EC 3.1.3.11). Catalysed by fructose-1,6-bisphosphatase II: MAP_2692; fructose-bisphosphatase: entD (MAP_3315).
alpha-D-Glucose 6-phosphate <=> beta-D-Fructose 6-phosphate (R02740, EC 5.3.1.9). Catalysed by glucose-6-phosphate isomerase: pgi.
D-Gluconic acid => 6-Phospho-D-gluconate. ATP + D-Gluconic acid <=> ADP + 6-Phospho-D-gluconate (R01737, EC 2.7.1.12). Catalysed by gluconokinase: MAP_1778c.
D-Ribose <=> D-Ribose 5-phosphate. ATP + D-Ribose <=> ADP + D-Ribose 5-phosphate (R01051, EC 2.7.1.15). Catalysed by ribokinase: MAP_0299c, rbsK (MAP_2251).
alpha-D-Ribose 1-phosphate <=> D-Ribose 5-phosphate (R01057, EC 5.4.2.2). Catalysed by phosphoglucomutase: pgmA (MAP_3146c).
2-Deoxy-D-ribose 5-phosphate <=> D-Glyceraldehyde 3-phosphate. 2-Deoxy-D-ribose 5-phosphate <=> D-Glyceraldehyde 3-phosphate + Acetaldehyde (R01066, EC 4.1.2.4). Catalysed by deoxyribose-phosphate aldolase: deoC (MAP_3971).
Deoxyribose <=> 2-Deoxy-D-ribose 5-phosphate. 2-Deoxy-D-ribose 5-phosphate + ADP <=> Deoxyribose + ATP (R02750, EC 2.7.1.15). Catalysed by ribokinase: MAP_0299c, rbsK.

Compounds on the reference map, across all species:
Pyruvate; D-Glucose; D-Fructose 6-phosphate; D-Ribose 5-phosphate; D-Glyceraldehyde 3-phosphate; 5-Phospho-alpha-D-ribose 1-diphosphate; D-Ribose; 3-Phospho-D-glycerate; D-Glucono-1,5-lactone; D-Ribulose 5-phosphate; 2-Dehydro-3-deoxy-D-gluconate; beta-D-Glucose; D-Xylulose 5-phosphate; D-Gluconic acid; D-Glycerate; D-Erythrose 4-phosphate; 6-Phospho-D-gluconate; D-Fructose 1,6-bisphosphate; D-Glyceraldehyde; alpha-D-Ribose 1-phosphate; 2-Phospho-D-glycerate; alpha-D-Glucose 6-phosphate; 2-Deoxy-D-ribose 1-phosphate; 2-Deoxy-D-ribose 5-phosphate; D-Ribose 1,5-bisphosphate; beta-D-Glucose 6-phosphate; D-Ribulose 1,5-bisphosphate; 6-Phospho-2-dehydro-D-gluconate; D-Glucono-1,5-lactone 6-phosphate; Deoxyribose; Sedoheptulose; 2-Amino-2-deoxy-D-gluconate; 2-Dehydro-3-deoxy-6-phospho-D-gluconate; Sedoheptulose 7-phosphate; D-arabino-Hex-3-ulose 6-phosphate; 2-Keto-D-gluconic acid; D-Glucosaminate-6-phosphate

The pathway described above: Pentose phosphate pathway - Mycobacterium avium subsp. paratuberculosis K-10
KEGG pathway mpa00030
Class: Metabolism > Carbohydrate metabolism

The pentose phosphate pathway is a process of glucose turnover that produces NADPH as reducing equivalents and pentoses as essential parts of nucleotides. There are two different phases in the pathway. One is irreversible oxidative phase in which glucose-6P is converted to ribulose-5P by oxidative decarboxylation, and NADPH is generated. The other is reversible non-oxidative phase in which phosphorylated sugars are interconverted to generate xylulose-5P, ribulose-5P, and ribose-5P. Phosphoribosyl pyrophosphate (PRPP) formed from ribose-5P is an activated compound used in the biosynthesis of histidine and purine/pyrimidine nucleotides. This pathway map also shows the Entner-Doudoroff pathway where 6-P-gluconate is dehydrated and then cleaved into pyruvate and glyceraldehyde-3P.

Modules complete in this genome:
Pentose phosphate pathway (Pentose phosphate cycle) (M00004)
PRPP biosynthesis, ribose-5P => PRPP (M00005)
Pentose phosphate pathway, oxidative phase, glucose-6P => ribulose-5P (M00006)
Pentose phosphate pathway, non-oxidative phase, fructose-6P => ribose-5P (M00007)

Related pathways:
Glycolysis / Gluconeogenesis; Pentose and glucuronate interconversions; Galactose metabolism; Purine metabolism; Pyrimidine metabolism; Histidine metabolism; Glyoxylate and dicarboxylate metabolism; Vitamin B6 metabolism
